Pentose phosphate pathway in Alicyclobacillus acidocaldarius subsp. acidocaldarius DSM 446
Subsystem of KBase model GCF_000024285.1, a genome-scale metabolic model of Alicyclobacillus acidocaldarius subsp. acidocaldarius DSM 446. It holds 15 reactions and 15 genes.
The model file names no subsystems; reactions are grouped by the subsystem or pathway that their identifiers have in BiGG, VMH, KEGG or MetaCyc, so a group may be only a fragment of its pathway.

- ATP + D-Ribose <=> ADP + H+ + ribose-5-phosphate in the cytosol. ATP:D-ribose 5-phosphotransferase (EC 2.7.1.15), encoded by AACI_RS11260 and AACI_RS01525. KEGG R01051.
- ribose-5-phosphate <=> D-Ribulose5-phosphate in the cytosol. D-ribose-5-phosphate aldose-ketose-isomerase (EC 5.3.1.6), encoded by AACI_RS09290. KEGG R01056.
- D-Ribulose5-phosphate <=> D-Xylulose5-phosphate in the cytosol. D-Ribulose-5-phosphate 3-epimerase (EC 5.1.3.1), encoded by AACI_RS06580. KEGG R01529.
- Glyceraldehyde3-phosphate + Sedoheptulose7-phosphate <=> ribose-5-phosphate + D-Xylulose5-phosphate in the cytosol. Sedoheptulose-7-phosphate:D-glyceraldehyde-3-phosphate glycolaldehyde transferase (EC 2.2.1.1), encoded by AACI_RS04725. KEGG R01641.
- ATP + ribose-5-phosphate <=> AMP + H+ + PRPP in the cytosol. ATP:D-ribose-5-phosphate diphosphotransferase (EC 2.7.6.1), encoded by AACI_RS00915. KEGG R01049.
- Ribose 1-phosphate <=> ribose-5-phosphate in the cytosol. D-Ribose 1,5-phosphomutase (EC 5.4.2.2, 5.4.2.7), encoded by AACI_RS08615. KEGG R01057.
- ATP + 2-keto-3-deoxygluconate <=> ADP + H+ + 2-Keto-3-deoxy-6-phosphogluconate in the cytosol. ATP:2-dehydro-3-deoxy-D-gluconate 6-phosphotransferase (EC 2.7.1.178, 2.7.1.45), encoded by AACI_RS11335. KEGG R01541.
- 2-Keto-3-deoxy-6-phosphogluconate <=> Pyruvate + Glyceraldehyde3-phosphate in the cytosol. 2-dehydro-3-deoxy-D-gluconate-6-phosphate D-glyceraldehyde-3-phosphate-lyase (EC 4.1.2.-, 4.1.2.14), encoded by AACI_RS11330. KEGG R05605.
- Glyceraldehyde3-phosphate + Sedoheptulose7-phosphate <=> D-fructose-6-phosphate + D-Erythrose4-phosphate in the cytosol. sedoheptulose-7-phosphate:D-glyceraldehyde-3-phosphate glyceronetransferase (EC 2.2.1.2), encoded by AACI_RS13805. KEGG R08575.
- deoxyribose-5-phosphate <=> Acetaldehyde + Glyceraldehyde3-phosphate in the cytosol. 2-deoxy-D-ribose-5-phosphate acetaldehyde-lyase (D-glyceraldehyde-3-phosphate-forming) (EC 4.1.2.4), encoded by AACI_RS09835. KEGG R01066.
- deoxyribose-1-phosphate <=> deoxyribose-5-phosphate in the cytosol. 2-Deoxy-D-ribose 1-phosphate 1,5-phosphomutase (EC 5.4.2.7), encoded by AACI_RS08615. KEGG R02749.
- ADP + H+ + deoxyribose-5-phosphate <=> ATP + Thyminose in the cytosol. Deoxyribokinase (EC 2.7.1.15), encoded by AACI_RS11260 and AACI_RS01525. KEGG R02750.
- ATP + GLCN <=> ADP + H+ + 6-Phospho-D-gluconate in the cytosol. ATP:D-Gluconate 6-phosphotransferase (EC 2.7.1.12), encoded by AACI_RS13945. KEGG R01737.
- NADP + 6-Phospho-D-gluconate => NADPH + CO2 + D-Ribulose5-phosphate in the cytosol. 6-Phospho-D-gluconate:NADP+ 2-oxidoreductase (decarboxylating) (EC 1.1.1.351, 1.1.1.44), encoded by AACI_RS14040 and AACI_RS05305. KEGG R01528.
- NADP + beta-D-Glucose 6-phosphate <=> NADPH + H+ + 6-phospho-D-glucono-1-5-lactone in the cytosol. beta-D-Glucose-6-phosphate:NADP+ 1-oxoreductase (EC 1.1.1.49), encoded by AACI_RS12605. KEGG R02736.